KBase model GCF_000463505.1: Tryptophan metabolism
Organism: Streptococcus anginosus C238
3 reactions.
The model file names no subsystems; reactions are grouped by the subsystem or pathway that their identifiers have in BiGG, VMH, KEGG or MetaCyc, so a group may be only a fragment of its pathway.

reaction | equation | compartment | EC | gene rule | PMID
rxn00728_c0: L-Kynurenine hydrolase | L-Alanine + H+ + Anthranilate => H2O + L-Kynurenine | cytosol | 3.7.1.3 | - | -
rxn01437_c0: N-Formyl-L-kynurenine amidohydrolase | Formate + H+ + L-Kynurenine => H2O + N-Formylkynurenine | cytosol | 3.5.1.9 | - | -
rxn00478_c0: L-tryptophan:oxygen 2,3-oxidoreductase (decyclizing) | N-Formylkynurenine => O2 + L-Tryptophan | cytosol | 1.13.11.11, 1.13.11.52 | - | -